One subsystem of Gut microbiome atlas model msp_0265, a genome-scale metabolic model of Faecalibacterium prausnitzii 7 (metagenomic species pangenome msp_0265): 14 reactions.
The model file names no subsystems; reactions are grouped by the subsystem or pathway that their identifiers have in BiGG, VMH, KEGG or MetaCyc, so a group may be only a fragment of its pathway.

reaction | equation | compartment | EC | gene rule | PMID
L-2-Aminoadipate:2-oxoglutarate aminotransferase | 2-Oxoglutarate + L-2-Aminoadipate <-> L-Glutamate + 2-Oxoadipate | cytosol | 2.6.1.39 | - | -
Acetyl-L,L-diaminopimelate aminotransferase | 2-Oxoglutarate + N-acetyl-LL-2,6-diaminopimelate <-> L-Glutamate + L-2-Acetamido-6-oxopimelate | cytosol | 2.6.1.- | - | -
N-Succinyl-L-2,6-diaminoheptanedioate:2-ocoglytarate | 2-Oxoglutarate + N-Succinyl-L-2,6-diaminopimelate <-> L-Glutamate + N-Succinyl-L-2-amino-6-oxopimelate | cytosol | 2.6.1.17 | - | -
Acetyl-CoA:L-2,3,4,5-tetrahydrodipicolinate N2-acetyltransferase | H2O + Acetyl-CoA + tetrahydrodipicolinate <-> CoA + L-2-Acetamido-6-oxopimelate | cytosol | 2.3.1.89 | - | -
N6-Acetyl-LL-2,6-diaminoheptanedioate amidohydrolase | H2O + N-acetyl-LL-2,6-diaminopimelate -> Acetate + LL-2,6-Diaminopimelate | cytosol | 3.5.1.47 | - | -
N-Succinyl-LL-2,6-diaminoheptanedioate amidohydrolase | H2O + N-Succinyl-L-2,6-diaminopimelate <-> Succinate + LL-2,6-Diaminopimelate | cytosol | 3.5.1.18 | - | -
LL-2,6-Diaminoheptanedioate 2-epimerase | LL-2,6-Diaminopimelate <-> meso-2,6-Diaminopimelate | cytosol | 5.1.1.7 | - | -
meso-2,6-Diaminoheptanedioate carboxy-lyase | H+ + meso-2,6-Diaminopimelate -> CO2 + L-Lysine | cytosol | 4.1.1.20 | - | -
N6-(L-1,3-Dicarboxypropyl)-L-lysine:NAD+ oxidoreductase | NADH + 2-Oxoglutarate + L-Lysine + H+ -> H2O + NAD + Saccharopine | cytosol | 1.5.1.7 | - | -
UDP-N-acetylmuramoyl-L-alanyl-D-glutamate:meso-2,6- | ATP + meso-2,6-Diaminopimelate + UDP-N-acetylmuramoyl-L-alanyl-D-glutamate -> ADP + Phosphate + H+ + UDP-N-acetylmuramoyl-L-alanyl-D-gamma-glutamyl-meso-2-6-diaminopimelate | cytosol | 6.3.2.13 | - | -
UDP-N-acetylmuramoyl-L-alanyl-D-glutamyl-meso-2,6- | ATP + Ala-Ala + UDP-N-acetylmuramoyl-L-alanyl-D-gamma-glutamyl-meso-2-6-diaminopimelate -> ADP + Phosphate + H+ + UDP-N-acetylmuramoyl-L-alanyl-D-glutamyl-6-carboxy-L-lysyl-D-alanyl- D-alanine | cytosol | 6.3.2.10, 6.3.2.15 | - | -
LL-2,6-diaminoheptanedioate:2-oxoglutarate aminotransferase | 2-Oxoglutarate + LL-2,6-Diaminopimelate -> H2O + L-Glutamate + H+ + tetrahydrodipicolinate | cytosol | 2.6.1.83 | - | -
2,3,4,5-Tetrahydrodipicolinate:NAD+ oxidoreductase | NAD + tetrahydrodipicolinate <-> NADH + H+ + Dihydrodipicolinate | cytosol | 1.3.1.26 | - | -
2,3,4,5-Tetrahydrodipicolinate:NADP+ oxidoreductase | NADP + tetrahydrodipicolinate <-> NADPH + H+ + Dihydrodipicolinate | cytosol | 1.3.1.26 | - | -

Subsystem: Lysine biosynthesis